Pathway: Pantothenate and CoA biosynthesis - Bacillus amyloliquefaciens LL3
KEGG pathway bql00770
Organism: Bacillus amyloliquefaciens LL3 (Prokaryotes > Bacteria > Bacilli > Bacillus)
Projected from a reference pathway through KEGG orthologs, so not all of it need apply to this organism.
Class: Metabolism > Metabolism of cofactors and vitamins

## Pantothenate biosynthesis, valine/L-aspartate => pantothenate (module M00119, complete in this genome)
(1) L-Valine <=> 3-Methyl-2-oxobutanoic acid. L-Valine + 2-Oxoglutarate <=> 3-Methyl-2-oxobutanoic acid + L-Glutamate (R01214, EC 2.6.1.42). Catalysed by branched-chain amino acid aminotransferase: ybgE (LL3_00225), ilvK (LL3_04003).
(2) 3-Methyl-2-oxobutanoic acid => 2-Dehydropantoate. 5,10-Methylenetetrahydrofolate + 3-Methyl-2-oxobutanoic acid + H2O <=> Tetrahydrofolate + 2-Dehydropantoate (R01226, EC 2.1.2.11). Catalysed by 3-methyl-2-oxobutanoate hydroxymethyltransferase: panB (LL3_02426).
(3) 2-Dehydropantoate <=> (R)-Pantoate. (R)-Pantoate + NADP+ <=> 2-Dehydropantoate + NADPH + H+ (R02472, EC 1.1.1.169). Catalysed by 2-dehydropantoate 2-reductase: apbA (LL3_01281), panE (LL3_01548), ylbQ (LL3_01668).
(4) New starting compound: L-Aspartate => beta-Alanine. L-Aspartate <=> beta-Alanine + CO2 (R00489, EC 4.1.1.11). Catalysed by aspartate 1-decarboxylase: panD (LL3_02424).
(5) (R)-Pantoate + beta-Alanine => Pantothenate. ATP + (R)-Pantoate + beta-Alanine <=> AMP + Diphosphate + Pantothenate (R02473, EC 6.3.2.1). Catalysed by pantoate--beta-alanine ligase: panC (LL3_02425).

## Coenzyme A biosynthesis, pantothenate => CoA (module M00120, complete in this genome)
(1) Pantothenate => D-4'-Phosphopantothenate. ATP + Pantothenate <=> ADP + D-4'-Phosphopantothenate (R03018, EC 2.7.1.33). Catalysed by type I pantothenate kinase: coaA (LL3_02562); type III pantothenate kinase: coaX (LL3_00072).
(2) D-4'-Phosphopantothenate => (R)-4'-Phosphopantothenoyl-L-cysteine. CTP + D-4'-Phosphopantothenate + L-Cysteine <=> CMP + Diphosphate + (R)-4'-Phosphopantothenoyl-L-cysteine (R04231, EC 6.3.2.5). Catalysed by phosphopantothenoylcysteine decarboxylase / phosphopantothenate---cysteine ligase: coaB (LL3_01730).
(3) (R)-4'-Phosphopantothenoyl-L-cysteine => Pantetheine 4'-phosphate. (R)-4'-Phosphopantothenoyl-L-cysteine <=> Pantetheine 4'-phosphate + CO2 (R03269, EC 4.1.1.36). Catalysed by phosphopantothenoylcysteine decarboxylase / phosphopantothenate---cysteine ligase: coaB.
(4) Pantetheine 4'-phosphate <=> Dephospho-CoA. ATP + Pantetheine 4'-phosphate <=> Diphosphate + Dephospho-CoA (R03035, EC 2.7.7.3). Catalysed by pantetheine-phosphate adenylyltransferase: coaD (LL3_01659).
(5) Dephospho-CoA => CoA. ATP + Dephospho-CoA <=> ADP + CoA (R00130, EC 2.7.1.24). Catalysed by dephospho-CoA kinase: coaE (LL3_02994).

## Further reactions
3-Aminopropanal => beta-Alanine. 3-Aminopropanal + NAD+ + H2O <=> beta-Alanine + NADH + H+ (R00904, EC 1.2.1.3). Catalysed by aldehyde dehydrogenase (NAD+): dhaS (LL3_02102), aldX (LL3_04121).
CoA + Apo-[acyl-carrier protein] => Acyl-carrier protein + Adenosine 3',5'-bisphosphate. CoA + Apo-[acyl-carrier protein] <=> Adenosine 3',5'-bisphosphate + Acyl-carrier protein (R01625, EC 2.7.8.7, 2.7.8.-). Catalysed by holo-[acyl-carrier protein] synthase: acpS (LL3_00462); 4'-phosphopantetheinyl transferase: sfp (LL3_00327).
Pyruvate => (S)-2-Acetolactate. (S)-2-Acetolactate + CO2 <=> 2 Pyruvate (R00226, EC 2.2.1.6). Catalysed by acetolactate synthase I/II/III large subunit: ilvB (LL3_02918), alsS (LL3_03742); acetolactate synthase I/III small subunit: ilvH (LL3_02917).
(S)-2-Acetolactate => (R)-2,3-Dihydroxy-3-methylbutanoate. (R)-2,3-Dihydroxy-3-methylbutanoate + NADP+ <=> (S)-2-Acetolactate + NADPH + H+ (R04439, EC 1.1.1.86). Catalysed by ketol-acid reductoisomerase: ilvC (LL3_02916).
(R)-2,3-Dihydroxy-3-methylbutanoate => 3-Methyl-2-oxobutanoic acid. (R)-2,3-Dihydroxy-3-methylbutanoate <=> 3-Methyl-2-oxobutanoic acid + H2O (R04441, EC 4.2.1.9). Catalysed by dihydroxy-acid dehydratase: ilvD (LL3_02191).
Pantetheine => Pantetheine 4'-phosphate. ATP + Pantetheine <=> ADP + Pantetheine 4'-phosphate (R02971, EC 2.7.1.33). Catalysed by type I pantothenate kinase: coaA; type III pantothenate kinase: coaX.
N-((R)-Pantothenoyl)-L-cysteine => (R)-4'-Phosphopantothenoyl-L-cysteine. ATP + N-((R)-Pantothenoyl)-L-cysteine <=> ADP + (R)-4'-Phosphopantothenoyl-L-cysteine (R04391, EC 2.7.1.33). Catalysed by type I pantothenate kinase: coaA; type III pantothenate kinase: coaX.

## Modules complete in this genome
Valine/isoleucine biosynthesis, pyruvate => valine / 2-oxobutanoate => isoleucine (M00019)
Pantothenate biosynthesis, valine/L-aspartate => pantothenate (M00119)
Coenzyme A biosynthesis, pantothenate => CoA (M00120)
